Transport, Outer Membrane Porin in an organism or community that the file does not name
Subsystem of bin47.mdl (vicru93/Community-scale-metabolic-modelling-in-AD), a genome-scale metabolic model of an organism or community that the file does not name. It holds 3 reactions.
The model file names no subsystems; reactions are grouped by the subsystem or pathway that their identifiers have in BiGG, VMH, KEGG or MetaCyc, so a group may be only a fragment of its pathway.

1. hydrogen transport via diffusion (extracellular to periplasm)
   H2 [cytosol] ⇌ H2 [extracellular space]

2. sulfite transport via diffusion (extracellular to periplasm)
   Sulfite [cytosol] ⇌ Sulfite [extracellular space]

3. thiosulfate transport via diffusion (extracellular to periplasm)
   H2S2O3 [cytosol] ⇌ H2S2O3 [extracellular space]